# Histidine metabolism - Arthrobacter sp. UKPF54-2
KEGG pathway artu00340
Organism: Arthrobacter sp. UKPF54-2 (Prokaryotes > Bacteria > Actinomycetota > Arthrobacter)
The steps and any description are KEGG's general ones. This genome's genes are matched to them by orthology.
Only part of this genome's gene assignments is listed here.
Class: Metabolism > Amino acid metabolism

Histidine biosynthesis, PRPP => histidine (module M00026, complete in this genome):
(1) 5-Phospho-alpha-D-ribose 1-diphosphate <=> 1-(5-Phospho-D-ribosyl)-ATP. 1-(5-Phospho-D-ribosyl)-ATP + Diphosphate <=> ATP + 5-Phospho-alpha-D-ribose 1-diphosphate (R01071, EC 2.4.2.17). Catalysed by ATP phosphoribosyltransferase: E7Y32_14640.
(2) 1-(5-Phospho-D-ribosyl)-ATP => Phosphoribosyl-AMP. 1-(5-Phospho-D-ribosyl)-ATP + H2O <=> Phosphoribosyl-AMP + Diphosphate (R04035, EC 3.6.1.31). Catalysed by phosphoribosyl-ATP pyrophosphohydrolase: E7Y32_14645.
(3) Phosphoribosyl-AMP => 5-(5-Phospho-D-ribosylaminoformimino)-1-(5-phosphoribosyl)-imidazole-4-carboxamide. Phosphoribosyl-AMP + H2O <=> 5-(5-Phospho-D-ribosylaminoformimino)-1-(5-phosphoribosyl)-imidazole-4-carboxamide (R04037, EC 3.5.4.19). Catalysed by phosphoribosyl-AMP cyclohydrolase: hisI (E7Y32_14615).
(4) 5-(5-Phospho-D-ribosylaminoformimino)-1-(5-phosphoribosyl)-imidazole-4-carboxamide => N-(5'-Phospho-D-1'-ribulosylformimino)-5-amino-1-(5''-phospho-D-ribosyl)-4-imidazolecarboxamide. Reaction R04640.
(5) N-(5'-Phospho-D-1'-ribulosylformimino)-5-amino-1-(5''-phospho-D-ribosyl)-4-imidazolecarboxamide => D-erythro-1-(Imidazol-4-yl)glycerol 3-phosphate. N-(5'-Phospho-D-1'-ribulosylformimino)-5-amino-1-(5''-phospho-D-ribosyl)-4-imidazolecarboxamide + L-Glutamine <=> D-erythro-1-(Imidazol-4-yl)glycerol 3-phosphate + 1-(5'-Phosphoribosyl)-5-amino-4-imidazolecarboxamide + L-Glutamate (R04558, EC 4.3.2.10). Catalysed by imidazole glycerol-phosphate synthase subunit HisF: hisF (E7Y32_14635); imidazole glycerol-phosphate synthase subunit HisH: hisH (E7Y32_15740).
(6) D-erythro-1-(Imidazol-4-yl)glycerol 3-phosphate => 3-(Imidazol-4-yl)-2-oxopropyl phosphate. D-erythro-1-(Imidazol-4-yl)glycerol 3-phosphate <=> 3-(Imidazol-4-yl)-2-oxopropyl phosphate + H2O (R03457, EC 4.2.1.19). Catalysed by imidazoleglycerol-phosphate dehydratase: hisB (E7Y32_15745).
(7) 3-(Imidazol-4-yl)-2-oxopropyl phosphate <=> L-Histidinol phosphate. Reaction R03243.
(8) L-Histidinol phosphate => L-Histidinol. L-Histidinol phosphate + H2O <=> L-Histidinol + Orthophosphate (R03013, EC 3.1.3.15). Catalysed by histidinol-phosphatase: hisN (E7Y32_10935).
(9) L-Histidinol => L-Histidinal. L-Histidinol + NAD+ <=> L-Histidinal + NADH + H+ (R03012, EC 1.1.1.23). Catalysed by histidinol dehydrogenase: hisD (E7Y32_15115).
(10) L-Histidinal => L-Histidine. L-Histidinal + H2O + NAD+ <=> L-Histidine + NADH + H+ (R01163, EC 1.1.1.23). Catalysed by histidinol dehydrogenase: hisD.

Further reactions:
* L-Histidine => Urocanate. L-Histidine <=> Urocanate + Ammonia (R01168, EC 4.3.1.3). Catalysed by histidine ammonia-lyase: hutH (E7Y32_04035).
* N-Formimino-L-glutamate => L-Glutamate. N-Formimino-L-glutamate + H2O <=> L-Glutamate + Formamide (R02285, EC 3.5.3.8). Catalysed by formiminoglutamase: hutG (E7Y32_04015).

Modules complete in this genome:
* Histidine biosynthesis, PRPP => histidine (M00026)
* Histidine degradation, histidine => N-formiminoglutamate => glutamate (M00045)
